Drug metabolism in Mus musculus (part 6 of 11)
Subsystem of Pre-synaptic neuron GSMM (SchroederLabWSU/ecMMU1868-TPS), a genome-scale metabolic model of Mus musculus. It holds 1421 reactions and 65 genes.

668. Oxidation of simvastatin to 6-exomethylene lactone form
   H+ [endoplasmic_reticulum] + NADPH [endoplasmic_reticulum] + Oxygen [endoplasmic_reticulum] + 10.2836 prot_Q91W87 [cytoplasm] + simvastatin lactone form [endoplasmic_reticulum] -> 6'-exomethylene-simvastatin-lactone form [endoplasmic_reticulum] + 2 H2O [endoplasmic_reticulum] + NADP+ [endoplasmic_reticulum]
   Genes: Cyp2d22

669. Oxidation of simvastatin to 6-exomethylene lactone form
   H+ [endoplasmic_reticulum] + NADPH [endoplasmic_reticulum] + Oxygen [endoplasmic_reticulum] + 0.526455 prot_Q3UW87 [cytoplasm] + simvastatin lactone form [endoplasmic_reticulum] -> 6'-exomethylene-simvastatin-lactone form [endoplasmic_reticulum] + 2 H2O [endoplasmic_reticulum] + NADP+ [endoplasmic_reticulum]
   Genes: Cyp3a13

670. Oxidation of simvastatin to 6-exomethylene lactone form
   H+ [endoplasmic_reticulum] + NADPH [endoplasmic_reticulum] + Oxygen [endoplasmic_reticulum] + 0.357375 prot_Q2KHL4 [cytoplasm] + simvastatin lactone form [endoplasmic_reticulum] -> 6'-exomethylene-simvastatin-lactone form [endoplasmic_reticulum] + 2 H2O [endoplasmic_reticulum] + NADP+ [endoplasmic_reticulum]
   Genes: Cyp3a16

671. Oxidation of simvastatin to 6-exomethylene lactone form
   H+ [endoplasmic_reticulum] + NADPH [endoplasmic_reticulum] + Oxygen [endoplasmic_reticulum] + 3.34191 prot_Q9EQW4 [cytoplasm] + simvastatin lactone form [endoplasmic_reticulum] -> 6'-exomethylene-simvastatin-lactone form [endoplasmic_reticulum] + 2 H2O [endoplasmic_reticulum] + NADP+ [endoplasmic_reticulum]
   Genes: Cyp3a44

672. Oxidation of simvastatin to 6-exomethylene lactone form
   H+ [endoplasmic_reticulum] + NADPH [endoplasmic_reticulum] + Oxygen [endoplasmic_reticulum] + 0.304686 prot_Q3UEN8 [cytoplasm] + simvastatin lactone form [endoplasmic_reticulum] -> 6'-exomethylene-simvastatin-lactone form [endoplasmic_reticulum] + 2 H2O [endoplasmic_reticulum] + NADP+ [endoplasmic_reticulum]
   Genes: Cyp3a11

673. Oxidation of simvastatin to 6-exomethylene lactone form
   H+ [endoplasmic_reticulum] + NADPH [endoplasmic_reticulum] + Oxygen [endoplasmic_reticulum] + 0.228801 prot_A0A0G2JE14 [cytoplasm] + simvastatin lactone form [endoplasmic_reticulum] -> 6'-exomethylene-simvastatin-lactone form [endoplasmic_reticulum] + 2 H2O [endoplasmic_reticulum] + NADP+ [endoplasmic_reticulum]
   Genes: Cyp3a59

674. Oxidation of simvastatin to 6-exomethylene lactone form
   H+ [endoplasmic_reticulum] + NADPH [endoplasmic_reticulum] + Oxygen [endoplasmic_reticulum] + 1.23229 prot_D3YYZ0 [cytoplasm] + simvastatin lactone form [endoplasmic_reticulum] -> 6'-exomethylene-simvastatin-lactone form [endoplasmic_reticulum] + 2 H2O [endoplasmic_reticulum] + NADP+ [endoplasmic_reticulum]
   Genes: Cyp3a57

675. Oxidation of simvastatin to 6-exomethylene lactone form
   H+ [endoplasmic_reticulum] + NADPH [endoplasmic_reticulum] + Oxygen [endoplasmic_reticulum] + 0.224103 prot_Q9JMA7 [cytoplasm] + simvastatin lactone form [endoplasmic_reticulum] -> 6'-exomethylene-simvastatin-lactone form [endoplasmic_reticulum] + 2 H2O [endoplasmic_reticulum] + NADP+ [endoplasmic_reticulum]
   Genes: Cyp3a41b

676. Oxidation of simvastatin to 6-exomethylene lactone form
   H+ [endoplasmic_reticulum] + NADPH [endoplasmic_reticulum] + Oxygen [endoplasmic_reticulum] + 0.131597 prot_Q9JMA7 [cytoplasm] + simvastatin lactone form [endoplasmic_reticulum] -> 6'-exomethylene-simvastatin-lactone form [endoplasmic_reticulum] + 2 H2O [endoplasmic_reticulum] + NADP+ [endoplasmic_reticulum]
   Genes: Cyp3a41a

677. SMVitr (reversible)
   simvastatin lactone form [endoplasmic_reticulum] -> simvastatin lactone form [cytoplasm]

678. Efflux of simvastatin by P-gp from the enterocytes into lumen
   ATP [cytoplasm] + H2O [cytoplasm] + 0.672299 prot_A0A0G2JF49 [cytoplasm] + simvastatin lactone form [cytoplasm] -> ADP [cytoplasm] + H+ [cytoplasm] + Orthophosphate [cytoplasm] + simvastatin lactone form [extracellular]
   Genes: Abcb1b

679. Uptake of simvastatin by enterocytes
   simvastatin lactone form [extracellular] -> simvastatin lactone form [cytoplasm]

680. Uptake of simvastatin by enterocytes (reversible)
   simvastatin lactone form [cytoplasm] -> simvastatin lactone form [extracellular]

681. Glucuronidation of the open acid form of simvastatin
   0.0116487 prot_Q63886 [cytoplasm] + simvastatin dihydroxy acid form [endoplasmic_reticulum] + Uridine-5'-Diphosphate-Glucuronate [endoplasmic_reticulum] -> simvastatin-acyl-glucuronide [endoplasmic_reticulum] + Uridine Diphosphate [endoplasmic_reticulum]
   Genes: Ugt1a1

682. Beta-glucuronidation of simvastatin-acyl-glucuronide to simvastatin dihydroxy acid form
   H2O [endoplasmic_reticulum] + 0.103049 prot_P12265 [cytoplasm] + simvastatin-acyl-glucuronide [endoplasmic_reticulum] -> D-Glucuronate [endoplasmic_reticulum] + H+ [endoplasmic_reticulum] + simvastatin dihydroxy acid form [endoplasmic_reticulum]
   Genes: Gusb

683. Glucuronidation of the open acid form of simvastatin
   0.0116948 prot_P70691 [cytoplasm] + simvastatin dihydroxy acid form [endoplasmic_reticulum] + Uridine-5'-Diphosphate-Glucuronate [endoplasmic_reticulum] -> simvastatin-acyl-glucuronide [endoplasmic_reticulum] + Uridine Diphosphate [endoplasmic_reticulum]
   Genes: Ugt1a2

684. Spontaneous conversion of glucuronide to lactone form of simvastatin
   0.912804 prot_standard [cytoplasm] + simvastatin-acyl-glucuronide [endoplasmic_reticulum] -> D-Glucuronate [endoplasmic_reticulum] + simvastatin lactone form [endoplasmic_reticulum]

685. Efflux of rosuvastatin by BCRP from the enterocytes into lumen
   ATP [cytoplasm] + H2O [cytoplasm] + 1.23715 prot_A0A0N4SWA2 [cytoplasm] + rosuvastatin [cytoplasm] -> ADP [cytoplasm] + H+ [cytoplasm] + Orthophosphate [cytoplasm] + rosuvastatin [extracellular]
   Genes: Abcg2

686. Exit of rosuvastatin into hepatic vein (reversible)
   rosuvastatin [extracellular] -> rosuvastatin [cytoplasm]

687. RSVitr
   rosuvastatin [cytoplasm] -> rosuvastatin [endoplasmic_reticulum]

688. Glucuronidation of rosuvastatin in hepatocytes
   0.912804 prot_standard [cytoplasm] + rosuvastatin [endoplasmic_reticulum] + 2 Uridine-5'-Diphosphate-Glucuronate [endoplasmic_reticulum] -> rosuvastatin-glucuronide [endoplasmic_reticulum] + 2 Uridine Diphosphate [endoplasmic_reticulum]

689. Spontaneous conversion to rosuvastatin-5S-lactone in hepatocytes
   0.912804 prot_standard [cytoplasm] + rosuvastatin-glucuronide [endoplasmic_reticulum] -> 2 D-Glucuronate [endoplasmic_reticulum] + rosuvastatin-5S-lactone [endoplasmic_reticulum]

690. RSVLACitr (reversible)
   rosuvastatin-5S-lactone [endoplasmic_reticulum] -> rosuvastatin-5S-lactone [cytoplasm]

691. RSVLACitr
   rosuvastatin-5S-lactone [cytoplasm] -> rosuvastatin-5S-lactone [endoplasmic_reticulum]

692. Efflux of rosuvastatin-5S-lactone into bile
   ATP [cytoplasm] + H2O [cytoplasm] + 0.694844 prot_A0A0N4SWA2 [cytoplasm] + rosuvastatin-5S-lactone [cytoplasm] -> ADP [cytoplasm] + H+ [cytoplasm] + Orthophosphate [cytoplasm] + rosuvastatin-5S-lactone [extracellular]
   Genes: Abcg2

693. Conversion of lactone to open acid form of rosuvastatin
   2 H2O + 1.55739 prot_Q99JS7 + rosuvastatin-5S-lactone -> 2 H+ + rosuvastatin  (cytoplasm)
   Genes: Pon3

694. Exit of rosuvastatin into hepatic vein
   rosuvastatin [cytoplasm] -> rosuvastatin [extracellular]

695. Beta-glucuronidase of rosuvastatin-glucuronide in hepatocytes
   2 H2O [endoplasmic_reticulum] + 0.912804 prot_standard [cytoplasm] + rosuvastatin-glucuronide [endoplasmic_reticulum] -> 2 D-Glucuronate [endoplasmic_reticulum] + 2 H+ [endoplasmic_reticulum] + rosuvastatin [endoplasmic_reticulum]

696. RSVitr (reversible)
   rosuvastatin [endoplasmic_reticulum] -> rosuvastatin [cytoplasm]

697. Isomerization of pravastatin to 3-alpha-iso-pravastatin in hepatocytes
   0.912804 prot_standard + pravastatin -> 3-alpha-iso-pravastatin  (cytoplasm)

698. Isomerization of pravastatin to 6-epi-pravastatin in hepatocytes
   0.912804 prot_standard + pravastatin -> 6-epipravastatin  (cytoplasm)

699. Pravastatin efflux into lumen for excretion into feces
   ATP [cytoplasm] + H2O [cytoplasm] + 8.18952 prot_Q9JL42 [cytoplasm] + pravastatin [cytoplasm] -> ADP [cytoplasm] + H+ [cytoplasm] + Orthophosphate [cytoplasm] + pravastatin [extracellular]
   Genes: Abcc2

700. Uptake of pravastatin by enterocytes via proton coupled mechanism
   H+ [extracellular] + pravastatin [extracellular] -> H+ [cytoplasm] + pravastatin [cytoplasm]

701. Pravastatin efflux into lumen for excretion into feces
   ATP [cytoplasm] + H2O [cytoplasm] + 3.24758 prot_A0A0N4SWA2 [cytoplasm] + pravastatin [cytoplasm] -> ADP [cytoplasm] + H+ [cytoplasm] + Orthophosphate [cytoplasm] + pravastatin [extracellular]
   Genes: Abcg2

702. Pravastatin exit into portal blood (reversible)
   pravastatin [extracellular] -> pravastatin [cytoplasm]

703. Uptake of pravastatin by enterocytes via proton coupled mechanism (reversible)
   H+ [cytoplasm] + pravastatin [cytoplasm] -> H+ [extracellular] + pravastatin [extracellular]

704. PVSitr
   pravastatin [cytoplasm] -> pravastatin [endoplasmic_reticulum]

705. Conversion of pravastatin to 3-alpha-5-beta-dihydroxy pravastatin in entercoytes
   H+ [endoplasmic_reticulum] + 2 NADPH [endoplasmic_reticulum] + 2 Oxygen [endoplasmic_reticulum] + 0.13059 prot_D3Z707 [cytoplasm] + pravastatin [endoplasmic_reticulum] -> 3'-alpha,5'beta-dihydroxy-pravastatin / 3'-alpha5'beta6'beta-trihydroxy pravastatin [endoplasmic_reticulum] + 2 H2O [endoplasmic_reticulum] + 2 NADP+ [endoplasmic_reticulum]
   Genes: Cyp3a25

706. Conversion of pravastatin to 3-alpha-5-beta-dihydroxy pravastatin in entercoytes
   H+ [endoplasmic_reticulum] + 2 NADPH [endoplasmic_reticulum] + 2 Oxygen [endoplasmic_reticulum] + 0.526455 prot_Q3UW87 [cytoplasm] + pravastatin [endoplasmic_reticulum] -> 3'-alpha,5'beta-dihydroxy-pravastatin / 3'-alpha5'beta6'beta-trihydroxy pravastatin [endoplasmic_reticulum] + 2 H2O [endoplasmic_reticulum] + 2 NADP+ [endoplasmic_reticulum]
   Genes: Cyp3a13

707. Conversion of pravastatin to 3-alpha-5-beta-dihydroxy pravastatin in entercoytes
   H+ [endoplasmic_reticulum] + 2 NADPH [endoplasmic_reticulum] + 2 Oxygen [endoplasmic_reticulum] + 0.357375 prot_Q2KHL4 [cytoplasm] + pravastatin [endoplasmic_reticulum] -> 3'-alpha,5'beta-dihydroxy-pravastatin / 3'-alpha5'beta6'beta-trihydroxy pravastatin [endoplasmic_reticulum] + 2 H2O [endoplasmic_reticulum] + 2 NADP+ [endoplasmic_reticulum]
   Genes: Cyp3a16

708. Conversion of pravastatin to 3-alpha-5-beta-dihydroxy pravastatin in entercoytes
   H+ [endoplasmic_reticulum] + 2 NADPH [endoplasmic_reticulum] + 2 Oxygen [endoplasmic_reticulum] + 3.34191 prot_Q9EQW4 [cytoplasm] + pravastatin [endoplasmic_reticulum] -> 3'-alpha,5'beta-dihydroxy-pravastatin / 3'-alpha5'beta6'beta-trihydroxy pravastatin [endoplasmic_reticulum] + 2 H2O [endoplasmic_reticulum] + 2 NADP+ [endoplasmic_reticulum]
   Genes: Cyp3a44

709. Conversion of pravastatin to 3-alpha-5-beta-dihydroxy pravastatin in entercoytes
   H+ [endoplasmic_reticulum] + 2 NADPH [endoplasmic_reticulum] + 2 Oxygen [endoplasmic_reticulum] + 0.304686 prot_Q3UEN8 [cytoplasm] + pravastatin [endoplasmic_reticulum] -> 3'-alpha,5'beta-dihydroxy-pravastatin / 3'-alpha5'beta6'beta-trihydroxy pravastatin [endoplasmic_reticulum] + 2 H2O [endoplasmic_reticulum] + 2 NADP+ [endoplasmic_reticulum]
   Genes: Cyp3a11

710. Conversion of pravastatin to 3-alpha-5-beta-dihydroxy pravastatin in entercoytes
   H+ [endoplasmic_reticulum] + 2 NADPH [endoplasmic_reticulum] + 2 Oxygen [endoplasmic_reticulum] + 0.228801 prot_A0A0G2JE14 [cytoplasm] + pravastatin [endoplasmic_reticulum] -> 3'-alpha,5'beta-dihydroxy-pravastatin / 3'-alpha5'beta6'beta-trihydroxy pravastatin [endoplasmic_reticulum] + 2 H2O [endoplasmic_reticulum] + 2 NADP+ [endoplasmic_reticulum]
   Genes: Cyp3a59

711. Conversion of pravastatin to 3-alpha-5-beta-dihydroxy pravastatin in entercoytes
   H+ [endoplasmic_reticulum] + 2 NADPH [endoplasmic_reticulum] + 2 Oxygen [endoplasmic_reticulum] + 1.23229 prot_D3YYZ0 [cytoplasm] + pravastatin [endoplasmic_reticulum] -> 3'-alpha,5'beta-dihydroxy-pravastatin / 3'-alpha5'beta6'beta-trihydroxy pravastatin [endoplasmic_reticulum] + 2 H2O [endoplasmic_reticulum] + 2 NADP+ [endoplasmic_reticulum]
   Genes: Cyp3a57

712. Conversion of pravastatin to 3-alpha-5-beta-dihydroxy pravastatin in entercoytes
   H+ [endoplasmic_reticulum] + 2 NADPH [endoplasmic_reticulum] + 2 Oxygen [endoplasmic_reticulum] + 0.224103 prot_Q9JMA7 [cytoplasm] + pravastatin [endoplasmic_reticulum] -> 3'-alpha,5'beta-dihydroxy-pravastatin / 3'-alpha5'beta6'beta-trihydroxy pravastatin [endoplasmic_reticulum] + 2 H2O [endoplasmic_reticulum] + 2 NADP+ [endoplasmic_reticulum]
   Genes: Cyp3a41b

713. Oxidation of pravastatin to 3-hydroxy pravastatin in hepatocytes
   H+ [endoplasmic_reticulum] + NADPH [endoplasmic_reticulum] + Oxygen [endoplasmic_reticulum] + 0.13059 prot_D3Z707 [cytoplasm] + pravastatin [endoplasmic_reticulum] -> 3'-S-hydroxy-pravastatin [endoplasmic_reticulum] + H2O [endoplasmic_reticulum] + NADP+ [endoplasmic_reticulum]
   Genes: Cyp3a25

714. Oxidation of pravastatin to 3-hydroxy pravastatin in hepatocytes
   H+ [endoplasmic_reticulum] + NADPH [endoplasmic_reticulum] + Oxygen [endoplasmic_reticulum] + 86.0407 prot_Q99N16 [cytoplasm] + pravastatin [endoplasmic_reticulum] -> 3'-S-hydroxy-pravastatin [endoplasmic_reticulum] + H2O [endoplasmic_reticulum] + NADP+ [endoplasmic_reticulum]
   Genes: Cyp4f18

715. Oxidation of pravastatin to 3-hydroxy pravastatin in hepatocytes
   H+ [endoplasmic_reticulum] + NADPH [endoplasmic_reticulum] + Oxygen [endoplasmic_reticulum] + 0.526455 prot_Q3UW87 [cytoplasm] + pravastatin [endoplasmic_reticulum] -> 3'-S-hydroxy-pravastatin [endoplasmic_reticulum] + H2O [endoplasmic_reticulum] + NADP+ [endoplasmic_reticulum]
   Genes: Cyp3a13

716. Oxidation of pravastatin to 3-hydroxy pravastatin in hepatocytes
   H+ [endoplasmic_reticulum] + NADPH [endoplasmic_reticulum] + Oxygen [endoplasmic_reticulum] + 0.357375 prot_Q2KHL4 [cytoplasm] + pravastatin [endoplasmic_reticulum] -> 3'-S-hydroxy-pravastatin [endoplasmic_reticulum] + H2O [endoplasmic_reticulum] + NADP+ [endoplasmic_reticulum]
   Genes: Cyp3a16

717. Oxidation of pravastatin to 3-hydroxy pravastatin in hepatocytes
   H+ [endoplasmic_reticulum] + NADPH [endoplasmic_reticulum] + Oxygen [endoplasmic_reticulum] + 3.34191 prot_Q9EQW4 [cytoplasm] + pravastatin [endoplasmic_reticulum] -> 3'-S-hydroxy-pravastatin [endoplasmic_reticulum] + H2O [endoplasmic_reticulum] + NADP+ [endoplasmic_reticulum]
   Genes: Cyp3a44

718. Oxidation of pravastatin to 3-hydroxy pravastatin in hepatocytes
   H+ [endoplasmic_reticulum] + NADPH [endoplasmic_reticulum] + Oxygen [endoplasmic_reticulum] + 0.304686 prot_Q3UEN8 [cytoplasm] + pravastatin [endoplasmic_reticulum] -> 3'-S-hydroxy-pravastatin [endoplasmic_reticulum] + H2O [endoplasmic_reticulum] + NADP+ [endoplasmic_reticulum]
   Genes: Cyp3a11

719. Oxidation of pravastatin to 3-hydroxy pravastatin in hepatocytes
   H+ [endoplasmic_reticulum] + NADPH [endoplasmic_reticulum] + Oxygen [endoplasmic_reticulum] + 0.228801 prot_A0A0G2JE14 [cytoplasm] + pravastatin [endoplasmic_reticulum] -> 3'-S-hydroxy-pravastatin [endoplasmic_reticulum] + H2O [endoplasmic_reticulum] + NADP+ [endoplasmic_reticulum]
   Genes: Cyp3a59

720. Oxidation of pravastatin to 3-hydroxy pravastatin in hepatocytes
   H+ [endoplasmic_reticulum] + NADPH [endoplasmic_reticulum] + Oxygen [endoplasmic_reticulum] + 1.23229 prot_D3YYZ0 [cytoplasm] + pravastatin [endoplasmic_reticulum] -> 3'-S-hydroxy-pravastatin [endoplasmic_reticulum] + H2O [endoplasmic_reticulum] + NADP+ [endoplasmic_reticulum]
   Genes: Cyp3a57

721. Oxidation of pravastatin to 3-hydroxy pravastatin in hepatocytes
   H+ [endoplasmic_reticulum] + NADPH [endoplasmic_reticulum] + Oxygen [endoplasmic_reticulum] + 0.224103 prot_Q9JMA7 [cytoplasm] + pravastatin [endoplasmic_reticulum] -> 3'-S-hydroxy-pravastatin [endoplasmic_reticulum] + H2O [endoplasmic_reticulum] + NADP+ [endoplasmic_reticulum]
   Genes: Cyp3a41b

722. Oxidation of pravastatin to 3-hydroxy pravastatin in hepatocytes
   H+ [endoplasmic_reticulum] + NADPH [endoplasmic_reticulum] + Oxygen [endoplasmic_reticulum] + 38.9534 prot_Q99N19 [cytoplasm] + pravastatin [endoplasmic_reticulum] -> 3'-S-hydroxy-pravastatin [endoplasmic_reticulum] + H2O [endoplasmic_reticulum] + NADP+ [endoplasmic_reticulum]
   Genes: Cyp4f13

723. Glucuronidation of pravastatin in hepatocytes
   0.912804 prot_standard [cytoplasm] + pravastatin [endoplasmic_reticulum] + Uridine-5'-Diphosphate-Glucuronate [endoplasmic_reticulum] -> H+ [endoplasmic_reticulum] + pravastatin glucuronide [endoplasmic_reticulum] + Uridine Diphosphate [endoplasmic_reticulum]

724. PVSGLUCitr
   pravastatin glucuronide [endoplasmic_reticulum] -> pravastatin glucuronide [cytoplasm]

725. PVSGLUCitr (reversible)
   pravastatin glucuronide [cytoplasm] -> pravastatin glucuronide [endoplasmic_reticulum]

726. Efflux of pravastatin glucuronide into bile
   ATP [cytoplasm] + H2O [cytoplasm] + 10.0781 prot_Q9JL42 [cytoplasm] + pravastatin glucuronide [cytoplasm] -> ADP [cytoplasm] + H+ [cytoplasm] + Orthophosphate [cytoplasm] + pravastatin glucuronide [extracellular]
   Genes: Abcc2

727. Exit of pravastatin glucuronide into hepatic vein (reversible)
   pravastatin glucuronide [extracellular] -> pravastatin glucuronide [cytoplasm]

728. Efflux of pravastatin glucuronide into bile
   ATP [cytoplasm] + H2O [cytoplasm] + 4.48543 prot_A0A0N4SWA2 [cytoplasm] + pravastatin glucuronide [cytoplasm] -> ADP [cytoplasm] + H+ [cytoplasm] + Orthophosphate [cytoplasm] + pravastatin glucuronide [extracellular]
   Genes: Abcg2

729. Efflux of pravastatin glucuronide into bile
   ATP [cytoplasm] + H2O [cytoplasm] + 868.621 prot_Q9JL39 [cytoplasm] + pravastatin glucuronide [cytoplasm] -> ADP [cytoplasm] + H+ [cytoplasm] + Orthophosphate [cytoplasm] + pravastatin glucuronide [extracellular]
   Genes: Abcb11

730. Exit of pravastatin glucuronide into hepatic vein
   pravastatin glucuronide [cytoplasm] -> pravastatin glucuronide [extracellular]

731. PVSitr (reversible)
   pravastatin [endoplasmic_reticulum] -> pravastatin [cytoplasm]

732. Pravastatin exit into portal blood
   pravastatin [cytoplasm] -> pravastatin [extracellular]

733. Formation of triol metabolite of pravastatin in hepatocytes
   2 H+ [endoplasmic_reticulum] + 2 NADPH [endoplasmic_reticulum] + 2 Oxygen [endoplasmic_reticulum] + 0.13059 prot_D3Z707 [cytoplasm] + pravastatin [endoplasmic_reticulum] -> Hydrogen Peroxide [endoplasmic_reticulum] + 2 NADP+ [endoplasmic_reticulum] + triol metabolite of pravastatin [endoplasmic_reticulum]
   Genes: Cyp3a25

734. Oxidation of triol metabolite to 3-keto-5,6,-dihydroxy-pravastatin in hepatocytes
   H+ [endoplasmic_reticulum] + NADPH [endoplasmic_reticulum] + Oxygen [endoplasmic_reticulum] + 0.13059 prot_D3Z707 [cytoplasm] + triol metabolite of pravastatin [endoplasmic_reticulum] -> 3-keto-5,6,-dihydroxy-pravastatin [endoplasmic_reticulum] + 2 H2O [endoplasmic_reticulum] + NADP+ [endoplasmic_reticulum]
   Genes: Cyp3a25

735. 56DHPVSitr
   3-keto-5,6,-dihydroxy-pravastatin [endoplasmic_reticulum] -> 3-keto-5,6,-dihydroxy-pravastatin [cytoplasm]

736. 56DHPVSitr (reversible)
   3-keto-5,6,-dihydroxy-pravastatin [cytoplasm] -> 3-keto-5,6,-dihydroxy-pravastatin [endoplasmic_reticulum]

737. Efflux of 3-keto-5,6,-dihydroxy-pravastatin into bile
   3-keto-5,6,-dihydroxy-pravastatin [cytoplasm] + ATP [cytoplasm] + H2O [cytoplasm] + 0.313668 prot_Q9JL42 [cytoplasm] -> 3-keto-5,6,-dihydroxy-pravastatin [extracellular] + ADP [cytoplasm] + H+ [cytoplasm] + Orthophosphate [cytoplasm]
   Genes: Abcc2

738. Exit of 3-keto-5,6,-dihydroxy-pravastatin into hepatic vein (reversible)
   3-keto-5,6,-dihydroxy-pravastatin [extracellular] -> 3-keto-5,6,-dihydroxy-pravastatin [cytoplasm]

739. Efflux of 3-keto-5,6,-dihydroxy-pravastatin into bile
   3-keto-5,6,-dihydroxy-pravastatin [cytoplasm] + ATP [cytoplasm] + H2O [cytoplasm] + 0.520854 prot_A0A0N4SWA2 [cytoplasm] -> 3-keto-5,6,-dihydroxy-pravastatin [extracellular] + ADP [cytoplasm] + H+ [cytoplasm] + Orthophosphate [cytoplasm]
   Genes: Abcg2

740. Efflux of 3-keto-5,6,-dihydroxy-pravastatin into bile
   3-keto-5,6,-dihydroxy-pravastatin [cytoplasm] + ATP [cytoplasm] + H2O [cytoplasm] + 0.252748 prot_Q9JL39 [cytoplasm] -> 3-keto-5,6,-dihydroxy-pravastatin [extracellular] + ADP [cytoplasm] + H+ [cytoplasm] + Orthophosphate [cytoplasm]
   Genes: Abcb11

741. Exit of 3-keto-5,6,-dihydroxy-pravastatin into hepatic vein
   3-keto-5,6,-dihydroxy-pravastatin [cytoplasm] -> 3-keto-5,6,-dihydroxy-pravastatin [extracellular]

742. Oxidation of triol metabolite to 3-keto-5,6,-dihydroxy-pravastatin in hepatocytes
   H+ [endoplasmic_reticulum] + NADPH [endoplasmic_reticulum] + Oxygen [endoplasmic_reticulum] + 0.526455 prot_Q3UW87 [cytoplasm] + triol metabolite of pravastatin [endoplasmic_reticulum] -> 3-keto-5,6,-dihydroxy-pravastatin [endoplasmic_reticulum] + 2 H2O [endoplasmic_reticulum] + NADP+ [endoplasmic_reticulum]
   Genes: Cyp3a13

743. Oxidation of triol metabolite to 3-keto-5,6,-dihydroxy-pravastatin in hepatocytes
   H+ [endoplasmic_reticulum] + NADPH [endoplasmic_reticulum] + Oxygen [endoplasmic_reticulum] + 0.357375 prot_Q2KHL4 [cytoplasm] + triol metabolite of pravastatin [endoplasmic_reticulum] -> 3-keto-5,6,-dihydroxy-pravastatin [endoplasmic_reticulum] + 2 H2O [endoplasmic_reticulum] + NADP+ [endoplasmic_reticulum]
   Genes: Cyp3a16

744. Oxidation of triol metabolite to 3-keto-5,6,-dihydroxy-pravastatin in hepatocytes
   H+ [endoplasmic_reticulum] + NADPH [endoplasmic_reticulum] + Oxygen [endoplasmic_reticulum] + 3.34191 prot_Q9EQW4 [cytoplasm] + triol metabolite of pravastatin [endoplasmic_reticulum] -> 3-keto-5,6,-dihydroxy-pravastatin [endoplasmic_reticulum] + 2 H2O [endoplasmic_reticulum] + NADP+ [endoplasmic_reticulum]
   Genes: Cyp3a44

745. Oxidation of triol metabolite to 3-keto-5,6,-dihydroxy-pravastatin in hepatocytes
   H+ [endoplasmic_reticulum] + NADPH [endoplasmic_reticulum] + Oxygen [endoplasmic_reticulum] + 0.304686 prot_Q3UEN8 [cytoplasm] + triol metabolite of pravastatin [endoplasmic_reticulum] -> 3-keto-5,6,-dihydroxy-pravastatin [endoplasmic_reticulum] + 2 H2O [endoplasmic_reticulum] + NADP+ [endoplasmic_reticulum]
   Genes: Cyp3a11

746. Oxidation of triol metabolite to 3-keto-5,6,-dihydroxy-pravastatin in hepatocytes
   H+ [endoplasmic_reticulum] + NADPH [endoplasmic_reticulum] + Oxygen [endoplasmic_reticulum] + 0.228801 prot_A0A0G2JE14 [cytoplasm] + triol metabolite of pravastatin [endoplasmic_reticulum] -> 3-keto-5,6,-dihydroxy-pravastatin [endoplasmic_reticulum] + 2 H2O [endoplasmic_reticulum] + NADP+ [endoplasmic_reticulum]
   Genes: Cyp3a59

747. Oxidation of triol metabolite to 3-keto-5,6,-dihydroxy-pravastatin in hepatocytes
   H+ [endoplasmic_reticulum] + NADPH [endoplasmic_reticulum] + Oxygen [endoplasmic_reticulum] + 1.23229 prot_D3YYZ0 [cytoplasm] + triol metabolite of pravastatin [endoplasmic_reticulum] -> 3-keto-5,6,-dihydroxy-pravastatin [endoplasmic_reticulum] + 2 H2O [endoplasmic_reticulum] + NADP+ [endoplasmic_reticulum]
   Genes: Cyp3a57

748. Oxidation of triol metabolite to 3-keto-5,6,-dihydroxy-pravastatin in hepatocytes
   H+ [endoplasmic_reticulum] + NADPH [endoplasmic_reticulum] + Oxygen [endoplasmic_reticulum] + 0.224103 prot_Q9JMA7 [cytoplasm] + triol metabolite of pravastatin [endoplasmic_reticulum] -> 3-keto-5,6,-dihydroxy-pravastatin [endoplasmic_reticulum] + 2 H2O [endoplasmic_reticulum] + NADP+ [endoplasmic_reticulum]
   Genes: Cyp3a41b

749. TRIPVSitr
   triol metabolite of pravastatin [endoplasmic_reticulum] -> triol metabolite of pravastatin [cytoplasm]

750. TRIPVSitr (reversible)
   triol metabolite of pravastatin [cytoplasm] -> triol metabolite of pravastatin [endoplasmic_reticulum]

751. Efflux of triol metabolite of pravastatin into bile
   ATP [cytoplasm] + H2O [cytoplasm] + 0.313668 prot_Q9JL42 [cytoplasm] + triol metabolite of pravastatin [cytoplasm] -> ADP [cytoplasm] + H+ [cytoplasm] + Orthophosphate [cytoplasm] + triol metabolite of pravastatin [extracellular]
   Genes: Abcc2

752. Exit of triol metabolite of pravastatin into hepatic vein (reversible)
   triol metabolite of pravastatin [extracellular] -> triol metabolite of pravastatin [cytoplasm]

753. Efflux of triol metabolite of pravastatin into bile
   ATP [cytoplasm] + H2O [cytoplasm] + 0.520854 prot_A0A0N4SWA2 [cytoplasm] + triol metabolite of pravastatin [cytoplasm] -> ADP [cytoplasm] + H+ [cytoplasm] + Orthophosphate [cytoplasm] + triol metabolite of pravastatin [extracellular]
   Genes: Abcg2

754. Efflux of triol metabolite of pravastatin into bile
   ATP [cytoplasm] + H2O [cytoplasm] + 0.252748 prot_Q9JL39 [cytoplasm] + triol metabolite of pravastatin [cytoplasm] -> ADP [cytoplasm] + H+ [cytoplasm] + Orthophosphate [cytoplasm] + triol metabolite of pravastatin [extracellular]
   Genes: Abcb11

755. Exit of triol metabolite of pravastatin into hepatic vein
   triol metabolite of pravastatin [cytoplasm] -> triol metabolite of pravastatin [extracellular]

756. Formation of triol metabolite of pravastatin in hepatocytes
   2 H+ [endoplasmic_reticulum] + 2 NADPH [endoplasmic_reticulum] + 2 Oxygen [endoplasmic_reticulum] + 0.526455 prot_Q3UW87 [cytoplasm] + pravastatin [endoplasmic_reticulum] -> Hydrogen Peroxide [endoplasmic_reticulum] + 2 NADP+ [endoplasmic_reticulum] + triol metabolite of pravastatin [endoplasmic_reticulum]
   Genes: Cyp3a13

757. Formation of triol metabolite of pravastatin in hepatocytes
   2 H+ [endoplasmic_reticulum] + 2 NADPH [endoplasmic_reticulum] + 2 Oxygen [endoplasmic_reticulum] + 0.357375 prot_Q2KHL4 [cytoplasm] + pravastatin [endoplasmic_reticulum] -> Hydrogen Peroxide [endoplasmic_reticulum] + 2 NADP+ [endoplasmic_reticulum] + triol metabolite of pravastatin [endoplasmic_reticulum]
   Genes: Cyp3a16

758. Formation of triol metabolite of pravastatin in hepatocytes
   2 H+ [endoplasmic_reticulum] + 2 NADPH [endoplasmic_reticulum] + 2 Oxygen [endoplasmic_reticulum] + 3.34191 prot_Q9EQW4 [cytoplasm] + pravastatin [endoplasmic_reticulum] -> Hydrogen Peroxide [endoplasmic_reticulum] + 2 NADP+ [endoplasmic_reticulum] + triol metabolite of pravastatin [endoplasmic_reticulum]
   Genes: Cyp3a44

759. Formation of triol metabolite of pravastatin in hepatocytes
   2 H+ [endoplasmic_reticulum] + 2 NADPH [endoplasmic_reticulum] + 2 Oxygen [endoplasmic_reticulum] + 0.304686 prot_Q3UEN8 [cytoplasm] + pravastatin [endoplasmic_reticulum] -> Hydrogen Peroxide [endoplasmic_reticulum] + 2 NADP+ [endoplasmic_reticulum] + triol metabolite of pravastatin [endoplasmic_reticulum]
   Genes: Cyp3a11

760. Formation of triol metabolite of pravastatin in hepatocytes
   2 H+ [endoplasmic_reticulum] + 2 NADPH [endoplasmic_reticulum] + 2 Oxygen [endoplasmic_reticulum] + 0.228801 prot_A0A0G2JE14 [cytoplasm] + pravastatin [endoplasmic_reticulum] -> Hydrogen Peroxide [endoplasmic_reticulum] + 2 NADP+ [endoplasmic_reticulum] + triol metabolite of pravastatin [endoplasmic_reticulum]
   Genes: Cyp3a59

761. Formation of triol metabolite of pravastatin in hepatocytes
   2 H+ [endoplasmic_reticulum] + 2 NADPH [endoplasmic_reticulum] + 2 Oxygen [endoplasmic_reticulum] + 1.23229 prot_D3YYZ0 [cytoplasm] + pravastatin [endoplasmic_reticulum] -> Hydrogen Peroxide [endoplasmic_reticulum] + 2 NADP+ [endoplasmic_reticulum] + triol metabolite of pravastatin [endoplasmic_reticulum]
   Genes: Cyp3a57

762. Formation of triol metabolite of pravastatin in hepatocytes
   2 H+ [endoplasmic_reticulum] + 2 NADPH [endoplasmic_reticulum] + 2 Oxygen [endoplasmic_reticulum] + 0.224103 prot_Q9JMA7 [cytoplasm] + pravastatin [endoplasmic_reticulum] -> Hydrogen Peroxide [endoplasmic_reticulum] + 2 NADP+ [endoplasmic_reticulum] + triol metabolite of pravastatin [endoplasmic_reticulum]
   Genes: Cyp3a41b

763. Efflux of pitavastatin by BCRP from the enterocytes into lumen
   ATP [cytoplasm] + H2O [cytoplasm] + 9.2481 prot_A0A0N4SWA2 [cytoplasm] + pitavastatin [cytoplasm] -> ADP [cytoplasm] + H+ [cytoplasm] + Orthophosphate [cytoplasm] + pitavastatin [extracellular]
   Genes: Abcg2

764. Efflux of pitavastatin from enterocytes into portal blood (reversible)
   pitavastatin [extracellular] -> pitavastatin [cytoplasm]

765. PTVSTitr
   pitavastatin [cytoplasm] -> pitavastatin [endoplasmic_reticulum]

766. Glucuronidation of pitavastatin in hepatocytes
   0.0116487 prot_Q63886 [cytoplasm] + pitavastatin [endoplasmic_reticulum] + 2 Uridine-5'-Diphosphate-Glucuronate [endoplasmic_reticulum] -> pitavastatin-glucuronide [endoplasmic_reticulum] + 2 Uridine Diphosphate [endoplasmic_reticulum]
   Genes: Ugt1a1

767. Spontaneous conversion of glucuronide to lactone form of pitavastatin in hepatocytes
   0.912804 prot_standard [cytoplasm] + pitavastatin-glucuronide [endoplasmic_reticulum] -> 2 D-Glucuronate [endoplasmic_reticulum] + pitavastatin-lactone [endoplasmic_reticulum]

768. PTVSTLACitr
   pitavastatin-lactone [endoplasmic_reticulum] -> pitavastatin-lactone [cytoplasm]

769. PTVSTLACitr (reversible)
   pitavastatin-lactone [cytoplasm] -> pitavastatin-lactone [endoplasmic_reticulum]

770. Hydrolysis of latone to free acid form of pitavastatin in hepatocytes
   2 H2O [endoplasmic_reticulum] + 1.55739 prot_Q99JS7 [cytoplasm] + pitavastatin-lactone [endoplasmic_reticulum] -> 2 H+ [endoplasmic_reticulum] + pitavastatin [endoplasmic_reticulum]
   Genes: Pon3

771. Glucuronidation of pitavastatin in hepatocytes
   0.0116948 prot_P70691 [cytoplasm] + pitavastatin [endoplasmic_reticulum] + 2 Uridine-5'-Diphosphate-Glucuronate [endoplasmic_reticulum] -> pitavastatin-glucuronide [endoplasmic_reticulum] + 2 Uridine Diphosphate [endoplasmic_reticulum]
   Genes: Ugt1a2

772. Glucuronidation of pitavastatin in hepatocytes
   0.0117464 prot_Q3UEI8 [cytoplasm] + pitavastatin [endoplasmic_reticulum] + 2 Uridine-5'-Diphosphate-Glucuronate [endoplasmic_reticulum] -> pitavastatin-glucuronide [endoplasmic_reticulum] + 2 Uridine Diphosphate [endoplasmic_reticulum]
   Genes: Ugt2b35

773. Glucuronidation of pitavastatin in hepatocytes
   0.0113713 prot_B7ZP03 [cytoplasm] + pitavastatin [endoplasmic_reticulum] + 2 Uridine-5'-Diphosphate-Glucuronate [endoplasmic_reticulum] -> pitavastatin-glucuronide [endoplasmic_reticulum] + 2 Uridine Diphosphate [endoplasmic_reticulum]
   Genes: Ugt2b36

774. Glucuronidation of pitavastatin in hepatocytes
   0.0116537 prot_B2RT14 [cytoplasm] + pitavastatin [endoplasmic_reticulum] + 2 Uridine-5'-Diphosphate-Glucuronate [endoplasmic_reticulum] -> pitavastatin-glucuronide [endoplasmic_reticulum] + 2 Uridine Diphosphate [endoplasmic_reticulum]
   Genes: Ugt1a5

775. Glucuronidation of pitavastatin in hepatocytes
   0.0035425 prot_D3YZE6 [cytoplasm] + pitavastatin [endoplasmic_reticulum] + 2 Uridine-5'-Diphosphate-Glucuronate [endoplasmic_reticulum] -> pitavastatin-glucuronide [endoplasmic_reticulum] + 2 Uridine Diphosphate [endoplasmic_reticulum]
   Genes: Ugt1a6a

776. Glucuronidation of pitavastatin in hepatocytes
   16.8822 prot_D6RH94 [cytoplasm] + pitavastatin [endoplasmic_reticulum] + 2 Uridine-5'-Diphosphate-Glucuronate [endoplasmic_reticulum] -> pitavastatin-glucuronide [endoplasmic_reticulum] + 2 Uridine Diphosphate [endoplasmic_reticulum]
   Genes: Ugt1a7c

777. Glucuronidation of pitavastatin in hepatocytes
   0.0117348 prot_K9J7B2 [cytoplasm] + pitavastatin [endoplasmic_reticulum] + 2 Uridine-5'-Diphosphate-Glucuronate [endoplasmic_reticulum] -> pitavastatin-glucuronide [endoplasmic_reticulum] + 2 Uridine Diphosphate [endoplasmic_reticulum]
   Genes: Ugt1a6b

778. Oxidation of pitavastatin to pitavastatin-M13 in hepatocytes
   H+ [endoplasmic_reticulum] + NADPH [endoplasmic_reticulum] + 2 Oxygen [endoplasmic_reticulum] + 288.067 prot_D6RJ25 [cytoplasm] + pitavastatin [endoplasmic_reticulum] -> Hydrogen Peroxide [endoplasmic_reticulum] + NADP+ [endoplasmic_reticulum] + pitavastatin-M13 [endoplasmic_reticulum]
   Genes: Cyp2c66

779. PTVSTM13itr
   pitavastatin-M13 [endoplasmic_reticulum] -> pitavastatin-M13 [cytoplasm]

780. PTVSTM13itr (reversible)
   pitavastatin-M13 [cytoplasm] -> pitavastatin-M13 [endoplasmic_reticulum]

781. PTVSTM13te
   pitavastatin-M13 [cytoplasm] -> pitavastatin-M13 [extracellular]

782. PTVSTM13te (reversible)
   pitavastatin-M13 [extracellular] -> pitavastatin-M13 [cytoplasm]

783. Oxidation of pitavastatin to pitavastatin-M13 in hepatocytes
   H+ [endoplasmic_reticulum] + NADPH [endoplasmic_reticulum] + 2 Oxygen [endoplasmic_reticulum] + 0.127567 prot_Q148B1 [cytoplasm] + pitavastatin [endoplasmic_reticulum] -> Hydrogen Peroxide [endoplasmic_reticulum] + NADP+ [endoplasmic_reticulum] + pitavastatin-M13 [endoplasmic_reticulum]
   Genes: Cyp2c65

784. Oxidation of pitavastatin to pitavastatin-M13 in hepatocytes
   H+ [endoplasmic_reticulum] + NADPH [endoplasmic_reticulum] + 2 Oxygen [endoplasmic_reticulum] + 0.127608 prot_P56655 [cytoplasm] + pitavastatin [endoplasmic_reticulum] -> Hydrogen Peroxide [endoplasmic_reticulum] + NADP+ [endoplasmic_reticulum] + pitavastatin-M13 [endoplasmic_reticulum]
   Genes: Cyp2c38

785. Oxidation of pitavastatin to pitavastatin-M13 in hepatocytes
   H+ [endoplasmic_reticulum] + NADPH [endoplasmic_reticulum] + 2 Oxygen [endoplasmic_reticulum] + 0.126443 prot_Q64458 [cytoplasm] + pitavastatin [endoplasmic_reticulum] -> Hydrogen Peroxide [endoplasmic_reticulum] + NADP+ [endoplasmic_reticulum] + pitavastatin-M13 [endoplasmic_reticulum]
   Genes: Cyp2c29

786. Oxidation of pitavastatin to pitavastatin-M13 in hepatocytes
   H+ [endoplasmic_reticulum] + NADPH [endoplasmic_reticulum] + 2 Oxygen [endoplasmic_reticulum] + 0.126695 prot_P56656 [cytoplasm] + pitavastatin [endoplasmic_reticulum] -> Hydrogen Peroxide [endoplasmic_reticulum] + NADP+ [endoplasmic_reticulum] + pitavastatin-M13 [endoplasmic_reticulum]
   Genes: Cyp2c39

787. Oxidation of pitavastatin to pitavastatin-M3 in hepatocytes
   Oxygen [endoplasmic_reticulum] + 25.3203 prot_D3Z707 [cytoplasm] + pitavastatin [endoplasmic_reticulum] -> 2 H2O [endoplasmic_reticulum] + pitavastatin-M3 [endoplasmic_reticulum]
   Genes: Cyp3a25

788. PTVSTM3itr (reversible)
   pitavastatin-M3 [endoplasmic_reticulum] -> pitavastatin-M3 [cytoplasm]

789. Efflux of pitavastatin-M3 into bile
   ATP [cytoplasm] + H2O [cytoplasm] + 0.520854 prot_A0A0N4SWA2 [cytoplasm] + pitavastatin-M3 [cytoplasm] -> ADP [cytoplasm] + H+ [cytoplasm] + Orthophosphate [cytoplasm] + pitavastatin-M3 [extracellular]
   Genes: Abcg2

790. PTVSTM3itr
   pitavastatin-M3 [cytoplasm] -> pitavastatin-M3 [endoplasmic_reticulum]

791. Oxidation of pitavastatin to pitavastatin-M3 in hepatocytes
   Oxygen [endoplasmic_reticulum] + 51.5494 prot_Q3UW87 [cytoplasm] + pitavastatin [endoplasmic_reticulum] -> 2 H2O [endoplasmic_reticulum] + pitavastatin-M3 [endoplasmic_reticulum]
   Genes: Cyp3a13

792. Oxidation of pitavastatin to pitavastatin-M3 in hepatocytes
   Oxygen [endoplasmic_reticulum] + 27.904 prot_Q2KHL4 [cytoplasm] + pitavastatin [endoplasmic_reticulum] -> 2 H2O [endoplasmic_reticulum] + pitavastatin-M3 [endoplasmic_reticulum]
   Genes: Cyp3a16

793. Oxidation of pitavastatin to pitavastatin-M3 in hepatocytes
   Oxygen [endoplasmic_reticulum] + 13.6443 prot_Q9EQW4 [cytoplasm] + pitavastatin [endoplasmic_reticulum] -> 2 H2O [endoplasmic_reticulum] + pitavastatin-M3 [endoplasmic_reticulum]
   Genes: Cyp3a44

794. Oxidation of pitavastatin to pitavastatin-M3 in hepatocytes
   Oxygen [endoplasmic_reticulum] + 32.3682 prot_Q3UEN8 [cytoplasm] + pitavastatin [endoplasmic_reticulum] -> 2 H2O [endoplasmic_reticulum] + pitavastatin-M3 [endoplasmic_reticulum]
   Genes: Cyp3a11

795. Oxidation of pitavastatin to pitavastatin-M3 in hepatocytes
   Oxygen [endoplasmic_reticulum] + 106.725 prot_A0A0G2JE14 [cytoplasm] + pitavastatin [endoplasmic_reticulum] -> 2 H2O [endoplasmic_reticulum] + pitavastatin-M3 [endoplasmic_reticulum]
   Genes: Cyp3a59

796. Oxidation of pitavastatin to pitavastatin-M3 in hepatocytes
   Oxygen [endoplasmic_reticulum] + 99.4666 prot_D3YYZ0 [cytoplasm] + pitavastatin [endoplasmic_reticulum] -> 2 H2O [endoplasmic_reticulum] + pitavastatin-M3 [endoplasmic_reticulum]
   Genes: Cyp3a57

797. Oxidation of pitavastatin to pitavastatin-M3 in hepatocytes
   Oxygen [endoplasmic_reticulum] + 13.3639 prot_Q9JMA7 [cytoplasm] + pitavastatin [endoplasmic_reticulum] -> 2 H2O [endoplasmic_reticulum] + pitavastatin-M3 [endoplasmic_reticulum]
   Genes: Cyp3a41b

798. PTVSTitr (reversible)
   pitavastatin [endoplasmic_reticulum] -> pitavastatin [cytoplasm]

799. Efflux of pitavastatin from enterocytes into portal blood
   pitavastatin [cytoplasm] -> pitavastatin [extracellular]

800. Exit of pravastatin-lactone into hepatic vein
   pitavastatin-lactone [cytoplasm] -> pitavastatin-lactone [extracellular]

801. Exit of pravastatin-lactone into hepatic vein (reversible)
   pitavastatin-lactone [extracellular] -> pitavastatin-lactone [cytoplasm]

802. TLACFVSitr
   trans-lactone-fluvastatin [endoplasmic_reticulum] -> trans-lactone-fluvastatin [cytoplasm]

803. TLACFVSitr (reversible)
   trans-lactone-fluvastatin [cytoplasm] -> trans-lactone-fluvastatin [endoplasmic_reticulum]

804. Exit of trans-lactone-fluvastatin into hepatic vein for excretion in urine
   trans-lactone-fluvastatin [cytoplasm] -> trans-lactone-fluvastatin [extracellular]

805. Exit of trans-lactone-fluvastatin into hepatic vein for excretion in urine (reversible)
   trans-lactone-fluvastatin [extracellular] -> trans-lactone-fluvastatin [cytoplasm]

806. Glucuronidation of atorvastatin to atorvastatin acyl glucuronide (G2) in hepatocytes
   atorvastatin-acid [endoplasmic_reticulum] + 0.0116948 prot_P70691 [cytoplasm] + Uridine-5'-Diphosphate-Glucuronate [endoplasmic_reticulum] -> atorvastatin-acyl-glucuronide / G2 [endoplasmic_reticulum] + Uridine Diphosphate [endoplasmic_reticulum]
   Genes: Ugt1a2